A KEGG organism pathway
Organism: Bifidobacterium breve JCM 7017 (Prokaryotes > Bacteria > Actinomycetota > Bifidobacterium)
Derived from the reference map by orthology, which does not show that the pathway is active here.

Reaction sequence 1:
Step 1: D-Fructose 6-phosphate => D-Glucosamine 6-phosphate. L-Glutamine + D-Fructose 6-phosphate <=> L-Glutamate + D-Glucosamine 6-phosphate (R00768, EC 2.6.1.16). Catalysed by glutamine---fructose-6-phosphate transaminase (isomerizing): B7017_0478.
Step 2: D-Glucosamine 6-phosphate => alpha-D-Glucosamine 1-phosphate. alpha-D-Glucosamine 1-phosphate <=> D-Glucosamine 6-phosphate (R02060, EC 5.4.2.10). Catalysed by phosphoglucosamine mutase: B7017_0466.
Step 3: alpha-D-Glucosamine 1-phosphate => N-Acetyl-alpha-D-glucosamine 1-phosphate. Acetyl-CoA + alpha-D-Glucosamine 1-phosphate <=> CoA + N-Acetyl-alpha-D-glucosamine 1-phosphate (R05332, EC 2.3.1.157). Catalysed by bifunctional UDP-N-acetylglucosamine pyrophosphorylase / glucosamine-1-phosphate N-acetyltransferase: B7017_0750.
Step 4: N-Acetyl-alpha-D-glucosamine 1-phosphate => UDP-N-acetyl-alpha-D-glucosamine. UTP + N-Acetyl-alpha-D-glucosamine 1-phosphate <=> Diphosphate + UDP-N-acetyl-alpha-D-glucosamine (R00416, EC 2.7.7.23). Catalysed by bifunctional UDP-N-acetylglucosamine pyrophosphorylase / glucosamine-1-phosphate N-acetyltransferase: B7017_0750.
Step 5: UDP-N-acetyl-alpha-D-glucosamine => UDP-N-acetyl-3-(1-carboxyvinyl)-D-glucosamine. Phosphoenolpyruvate + UDP-N-acetyl-alpha-D-glucosamine <=> UDP-N-acetyl-3-(1-carboxyvinyl)-D-glucosamine + Orthophosphate (R00660, EC 2.5.1.7). Catalysed by UDP-N-acetylglucosamine 1-carboxyvinyltransferase: B7017_1953.
Step 6: UDP-N-acetyl-3-(1-carboxyvinyl)-D-glucosamine => UDP-N-acetylmuramate. UDP-N-acetylmuramate + NAD+ <=> UDP-N-acetyl-3-(1-carboxyvinyl)-D-glucosamine + NADH + H+ (R03191, EC 1.3.1.98). Catalysed by UDP-N-acetylmuramate dehydrogenase: B7017_1869. Alternatively: UDP-N-acetylmuramate + NADP+ <=> UDP-N-acetyl-3-(1-carboxyvinyl)-D-glucosamine + NADPH + H+ (R03192, EC 1.3.1.98). Catalysed by UDP-N-acetylmuramate dehydrogenase: B7017_1869.

Reaction sequence 2:
Step 1: alpha-D-Glucose => alpha-D-Glucose 6-phosphate. ATP + alpha-D-Glucose <=> ADP + alpha-D-Glucose 6-phosphate (R01786, EC 2.7.1.2). Catalysed by glucokinase: B7017_0168, B7017_0816, B7017_1221, B7017_1684. Alternatively: Polyphosphate + alpha-D-Glucose <=> Polyphosphate + alpha-D-Glucose 6-phosphate (R02189, EC 2.7.1.63). Catalysed by polyphosphate glucokinase: B7017_1529.
Step 2: alpha-D-Glucose 6-phosphate => D-Glucose 1-phosphate. D-Glucose 1-phosphate <=> alpha-D-Glucose 6-phosphate (R00959, EC 5.4.2.2). Catalysed by phosphoglucomutase: B7017_1791.
Step 3: D-Glucose 1-phosphate => UDP-glucose. UTP + D-Glucose 1-phosphate <=> Diphosphate + UDP-glucose (R00289, EC 2.7.7.9). Catalysed by UTP--glucose-1-phosphate uridylyltransferase: B7017_0964.

Reaction sequence 3:
Step 1: D-Glucose 1-phosphate => dTDP-glucose. dTTP + D-Glucose 1-phosphate <=> Diphosphate + dTDP-glucose (R02328, EC 2.7.7.24). Catalysed by glucose-1-phosphate thymidylyltransferase: B7017_2012.
Step 2: dTDP-glucose => dTDP-4-oxo-6-deoxy-D-glucose. dTDP-glucose <=> dTDP-4-oxo-6-deoxy-D-glucose + H2O (R06513, EC 4.2.1.46). Catalysed by dTDP-glucose 4,6-dehydratase: B7017_2010.
Step 3: dTDP-4-oxo-6-deoxy-D-glucose <=> dTDP-4-dehydro-beta-L-rhamnose (R06514, EC 5.1.3.13). Catalysed by dTDP-4-dehydrorhamnose 3,5-epimerase/reductase: B7017_2011.
Step 4: dTDP-4-dehydro-beta-L-rhamnose => dTDP-L-rhamnose. dTDP-L-rhamnose + NADP+ <=> dTDP-4-dehydro-beta-L-rhamnose + NADPH + H+ (R02777, EC 1.1.1.133). Catalysed by dTDP-4-dehydrorhamnose 3,5-epimerase/reductase: B7017_2011.

Reaction sequence 4:
Step 1: alpha-D-Galactose => alpha-D-Galactose 1-phosphate. ATP + alpha-D-Galactose <=> ADP + alpha-D-Galactose 1-phosphate (R01092, EC 2.7.1.6). Catalysed by galactokinase: B7017_0447.
Step 2: alpha-D-Galactose 1-phosphate => UDP-alpha-D-galactose. UDP-glucose + alpha-D-Galactose 1-phosphate <=> D-Glucose 1-phosphate + UDP-alpha-D-galactose (R00955, EC 2.7.7.12). Catalysed by UDPglucose--hexose-1-phosphate uridylyltransferase: B7017_0446, B7017_2088.

Reaction sequence 5:
Step 1: UDP-glucose <=> UDP-alpha-D-galactose (R00291, EC 5.1.3.2). Catalysed by UDP-glucose 4-epimerase: B7017_1780.
Step 2: UDP-alpha-D-galactose <=> UDP-alpha-D-galactofuranose (R00505, EC 5.4.99.9). Catalysed by UDP-galactopyranose mutase: B7017_1982.

Further reactions:
D-Glucose 1-phosphate => ADP-glucose. ATP + D-Glucose 1-phosphate <=> Diphosphate + ADP-glucose (R00948, EC 2.7.7.27). Catalysed by glucose-1-phosphate adenylyltransferase: B7017_0881.
alpha-D-Glucose 6-phosphate <=> D-Fructose 6-phosphate (R13199, EC 5.3.1.9). Catalysed by glucose-6-phosphate isomerase: B7017_0359.
UDP-L-arabinose <=> UDP-L-arabinofuranose (R09009, EC 5.4.99.9). Catalysed by UDP-galactopyranose mutase: B7017_1982.
D-Fructose => D-Fructose 6-phosphate. ATP + D-Fructose <=> ADP + D-Fructose 6-phosphate (R00760, EC 2.7.1.4). Catalysed by fructokinase: B7017_1223.

This pathway is Biosynthesis of nucleotide sugars - Bifidobacterium breve JCM 7017.
KEGG pathway bbrj01250
Class: Pathway map

Modules complete in this genome:
UDP-Glc biosynthesis, Glc => UDP-Glc (M00549)
UDP-Gal biosynthesis, Gal => UDP-Gal (M00554)
dTDP-L-Rha biosynthesis, Glc-1P => dTDP-L-Rha (M00793)
UDP-GlcNAc biosynthesis, prokaryotes, Fru-6P => UDP-GlcNAc (M00909)
UDP-MurNAc biosynthesis, Fru-6P => UDP-MurNAc (M00995)
UDP-Galf biosynthesis, UDP-Glc => UDP-Galf (M01004)
